purine deoxyribonucleosides salvage in Blautia producta
Subsystem of YL58 (AGStecher/OMM12-Resource), a genome-scale metabolic model of Blautia producta. It holds 14 reactions and 2 genes.

reaction | equation | compartment | EC | gene rule | PMID
ATP:2'-deoxy-5-hydroxymethylcytidine-5'-diphosphate phosphotransferase | ATP + 2'-Deoxy-5-hydroxymethylcytidine-5'-diphosphate ⇌ ADP + 2'-Deoxy-5-hydroxymethylcytidine-5'-triphosphate | cytosol | 2.7.4.6 | QQQ94610_1 | -
ATP:UDP phosphotransferase | ATP + UDP ⇌ ADP + UTP | cytosol | 2.7.4.6 | QQQ94610_1 | -
ATP:GDP phosphotransferase | ATP + GDP ⇌ ADP + GTP | cytosol | 2.7.4.6 | QQQ94610_1 | -
ATP:nucleoside-diphosphate phosphotransferase | ATP + NDP ⇌ ADP + NTP | cytosol | 2.7.4.6 | QQQ94610_1 | -
ATP:CDP phosphotransferase | ATP + CDP ⇌ ADP + CTP | cytosol | 2.7.4.6 | QQQ94610_1 | -
ATP:IDP phosphotransferase | ATP + IDP ⇌ ADP + ITP | cytosol | 2.7.4.6 | QQQ94610_1 | -
ATP:dAMP phosphotransferase | H+ + ATP + dAMP ⇌ ADP + dADP | cytosol | 2.7.4.3 | QQQ94610_1 | -
ATP:dADP phosphotransferase | ATP + dADP ⇌ ADP + dATP | cytosol | 2.7.4.6 | QQQ94610_1 | -
ATP:(d)GMP phosphotransferase | H+ + ATP + dGMP ⇌ ADP + dGDP | cytosol | 2.7.4.8 | QQQ93249_1 | -
ATP:dGDP phosphotransferase | ATP + dGDP ⇌ ADP + dGTP | cytosol | 2.7.4.6 | QQQ94610_1 | -
ATP:dTDP phosphotransferase | ATP + dTDP ⇌ ADP + TTP | cytosol | 2.7.4.6 | QQQ94610_1 | -
ATP:dCDP phosphotransferase | ATP + dCDP ⇌ ADP + dCTP | cytosol | 2.7.4.6 | QQQ94610_1 | -
ATP:dUDP phosphotransferase | ATP + dUDP ⇌ ADP + dUTP | cytosol | 2.7.4.6 | QQQ94610_1 | -
ATP:dIDP phosphotransferase | ATP + dIDP ⇌ ADP + dITP | cytosol | 2.7.4.6 | QQQ94610_1 | -

Genes: QQQ94610_1, QQQ93249_1